Beta oxidation of unsaturated fatty acids (n-7) (peroxisomal) in Homo sapiens
Subsystem of blankName (saracardoso/Metabolic_Models), a genome-scale metabolic model of Homo sapiens. It holds 8 reactions and 9 genes.

- (13Z)-eicosenoyl-CoA + O2 -> H2O2 + trans,cis-2,13-eicosadienoyl-CoA in the peroxisome. MAR03356 (EC 1.3.3.6), encoded by ACOX3 or ACOX1.
- H2O + trans,cis-2,13-eicosadienoyl-CoA -> 3(S)-hydroxy-13-cis-eicosenoyl-CoA in the peroxisome. MAR03357 (EC 4.2.1.17), encoded by HADHA and EHHADH and ECI1 and ECI2.
- 3(S)-hydroxy-13-cis-eicosenoyl-CoA + NAD+ -> 3-oxo-13-cis-eicosenoyl-CoA + H+ + NADH in the peroxisome. MAR03358 (EC 1.1.1.35, 1.1.1.211), encoded by ACAA1 and EHHADH and HSD17B4.
- 3-oxo-13-cis-eicosenoyl-CoA + CoA -> acetyl-CoA + cis-vaccenoyl-CoA in the peroxisome. MAR03359 (EC 2.3.1.16), encoded by ACAA1 and MYO5B.
- cis-vaccenoyl-CoA + O2 -> H2O2 + trans,cis-octadeca-2,11-dienoyl-CoA in the peroxisome. MAR03360 (EC 1.3.3.6), encoded by ACOX3 or ACOX1.
- H2O + trans,cis-octadeca-2,11-dienoyl-CoA -> (S)-3-hydroxy-11-cis-octadecenoyl-CoA in the peroxisome. MAR03361 (EC 4.2.1.17), encoded by HADHA and EHHADH and ECI1 and ECI2.
- (S)-3-hydroxy-11-cis-octadecenoyl-CoA + NAD+ -> 3-oxo-11-cis-octadecenoyl-CoA + H+ + NADH in the peroxisome. MAR03362 (EC 1.1.1.35, 1.1.1.211), encoded by ACAA1 and EHHADH and HSD17B4.
- 3-oxo-11-cis-octadecenoyl-CoA + CoA -> acetyl-CoA + palmitoleoyl-CoA in the peroxisome. MAR03363 (EC 2.3.1.16), encoded by ACAA1 and MYO5B.

Genes: ACOX3, ACOX1, HADHA, EHHADH, ECI1, ECI2, ACAA1, HSD17B4, MYO5B